One subsystem of 1806053.29 (emmamglass/Bacterial_Pathogens_GENRE_Database), a genome-scale metabolic model of Corynebacterium diphtheriae bv. mitis: 14 reactions and 19 genes.
The model file names no subsystems; reactions are grouped by the subsystem or pathway that their identifiers have in BiGG, VMH, KEGG or MetaCyc, so a group may be only a fragment of its pathway.
Identifiers like cdi:DIP1753 are KEGG genes, often of other species, which seem to stand in for this genome's matching genes.

1. N-ribosylnicotinamide ribohydrolase, EC 3.2.2.-, 3.2.2.1
   N-Ribosylnicotinamide + H2O => Nicotinamide + beta-D-Ribofuranose + H+  (cytosol)
   Genes: cdi:DIP1753 or cdp:CD241_2221 or cdi:DIP1469

2. Nicotinamidase, EC 3.5.1.19, 3.5.1.4
   H2O + Nicotinamide <=> NH3 + Niacin  (cytosol)
   Genes: cdp:CD241_1746

3. Nicotinate Phosphoribosyltransferase, EC 2.4.2.11
   Nicotinate ribonucleotide + PPi <=> Niacin + PRPP  (cytosol)
   Genes: cdh:CDB402_1723 or aaxa:NCTC10138_01451

4. Nicotinate D-ribonucleoside:orthophosphate ribosyltransferase, EC 2.4.2.1
   Nicotinate D-ribonucleoside + Phosphate <=> H+ + Niacin + Ribose 1-phosphate  (cytosol)
   Genes: cdh:CDB402_0187

5. N-Ribosylnicotinamide:orthophosphate ribosyltransferase, EC 2.4.2.1
   Phosphate + N-Ribosylnicotinamide <=> H+ + Nicotinamide + Ribose 1-phosphate  (cytosol)
   Genes: cdh:CDB402_0187

6. Rxnbwi-19.X, EC 2.7.1.23
   ATP + NAD <=> NADP + ADP + H+  (cytosol)
   Genes: cdh:CDB402_1091 or afs:AFR_33235

7. NAD diphosphatase, EC 3.6.1.22, 3.6.1.9
   H2O + NAD => AMP + 2 H+ + Nicotinamide ribonucleotide  (cytosol)
   Genes: fbu:UJ101_01611 or cde:CDHC02_0664 or mpa:MAP_3299c

8. Atp:Nicotinamide-Nucleotide Adenylyltransferase, Nucleus, EC 2.7.7.1, 2.7.7.18
   ATP + Nicotinamide ribonucleotide <=> NAD + PPi  (cytosol)
   Genes: cdi:DIP1775 or mul:MUL_3692

9. Nicotinamide-D-ribonucleotide amidohydrolase, EC 3.5.1.42
   H2O + Nicotinamide ribonucleotide <=> NH3 + Nicotinate ribonucleotide  (cytosol)
   Genes: cdr:CDHC03_1378

10. Atp:Nicotinamide-Nucleotide Adenylyltransferase, Nucleus, EC 2.7.7.1, 2.7.7.18
   ATP + Nicotinate ribonucleotide => Deamido-NAD + PPi  (cytosol)
   Genes: cdi:DIP1775 or mul:MUL_3692

11. Nad(+) Synthetase, EC 6.3.1.5, 6.3.5.1
   ATP + NH3 + Deamido-NAD => NAD + PPi + AMP + 2 H+  (cytosol)
   Genes: cde:CDHC02_1778

12. Deamino-NAD+ nucleotidohydrolase, EC 3.6.1.22, 3.6.1.9
   H2O + Deamido-NAD <=> AMP + 2 H+ + Nicotinate ribonucleotide  (cytosol)
   Genes: fbu:UJ101_01611 or cde:CDHC02_0664 or mpa:MAP_3299c

13. L-Aspartate Oxidase, EC 1.4.3.16
   O2 + L-Aspartate => Iminoaspartate + H2O2  (cytosol)
   Genes: cdip:ERS451417_02280

14. Quinolinate Synthase, EC 2.5.1.72
   Glycerone-phosphate + Iminoaspartate => 2 H2O + Phosphate + H+ + Quinolinate  (cytosol)
   Genes: cdh:CDB402_2104 or saga:M5M_19155

Subsystem: Nicotinate and nicotinamide metabolism